One subsystem of Lactobacillus saerimneri DSM 16049 (Tjmoutinho/Lactobacillus), a genome-scale metabolic model of Ligilactobacillus saerimneri DSM 16049: 3 reactions and 1 gene.
The model file names no subsystems; reactions are grouped by the subsystem or pathway that their identifiers have in BiGG, VMH, KEGG or MetaCyc, so a group may be only a fragment of its pathway.

reaction | equation | compartment | EC | gene rule | PMID
L-Isoleucine:2-oxoglutarate aminotransferase | 2-Oxoglutarate + L-Isoleucine <=> L-Glutamate + 3MOP | cytosol | 2.6.1.42 | 1122153_._4_._peg_._354 | -
L-Valine:2-oxoglutarate aminotransferase | 2-Oxoglutarate + L-Valine <=> L-Glutamate + 3-Methyl-2-oxobutanoate | cytosol | 2.6.1.42, 2.6.1.6 | 1122153_._4_._peg_._354 | -
L-Leucine:2-oxoglutarate aminotransferase | 2-Oxoglutarate + L-Leucine <=> L-Glutamate + 4MOP | cytosol | 2.6.1.42, 2.6.1.6, 2.6.1.67 | 1122153_._4_._peg_._354 | -

Subsystem: Valine, leucine and isoleucine degradation